One subsystem of ecModel_batch (SysBioChalmers/EnzymeConstrained_humanModels), a genome-scale metabolic model of Homo sapiens: 36 reactions and 8 genes.

reaction | equation | compartment | EC | gene rule | PMID
(arm) | NAD+ + pregnenolone -> pmet_HMR_1979 | cytosol | - | HSD3B1 or HSD3B2 | -
(No1) | 0.0023148 prot_P14060 [extracellular] + pmet_HMR_1979 [cytosol] -> H+ [cytosol] + NADH [cytosol] + pregn-5-ene-3,20-dione [cytosol] | several | - | HSD3B1 | -
(arm) | pregn-5-ene-3,20-dione -> pmet_HMR_1980 | cytosol | - | HSD3B1 or HSD3B2 | -
(No1) | 5.6805e-08 prot_P14060 [extracellular] + pmet_HMR_1980 [cytosol] -> progesterone [cytosol] | several | - | HSD3B1 | -
(No1) | H+ [cytosol] + NADPH [cytosol] + O2 [cytosol] + progesterone [cytosol] + 0.0057511 prot_P05093 [extracellular] -> 17alpha-hydroxyprogesterone [cytosol] + H2O [cytosol] + NADP+ [cytosol] | several | - | CYP17A1 | -
(arm) | 17alpha-hydroxyprogesterone + NADPH + O2 -> pmet_HMR_1985 | cytosol | - | CYP17A1 or BCO2 | -
(No1) | 2.1701e-06 prot_P05093 [extracellular] + pmet_HMR_1985 [cytosol] -> 4-androstene-3,17-dione [cytosol] + acetate [cytosol] + H2O [cytosol] + NADP+ [cytosol] | several | - | CYP17A1 | -
(No2) | 0.052411 prot_Q9BYV7 [extracellular] + pmet_HMR_1985 [cytosol] -> 4-androstene-3,17-dione [cytosol] + acetate [cytosol] + H2O [cytosol] + NADP+ [cytosol] | several | - | BCO2 | -
(No1) | 17alpha-hydroxyprogesterone [cytosol] + H+ [cytosol] + NADPH [cytosol] + O2 [cytosol] + 6.9444e-05 prot_P08686 [extracellular] -> 11-deoxycortisol [cytosol] + H2O [cytosol] + NADP+ [cytosol] | several | - | CYP21A2 | -
(No2) | 5.6805e-08 prot_P26439 [extracellular] + pmet_HMR_1980 [cytosol] -> progesterone [cytosol] | several | - | HSD3B2 | -
(No2) | 0.0023148 prot_P26439 [extracellular] + pmet_HMR_1979 [cytosol] -> H+ [cytosol] + NADH [cytosol] + pregn-5-ene-3,20-dione [cytosol] | several | - | HSD3B2 | -
(arm) | 11-deoxycortisol + H+ + NADPH + O2 -> pmet_HMR_1995 | mitochondria | - | CYP11B1 or CYP11B2 | -
(No1) | 0.0016633 prot_P15538 [extracellular] + pmet_HMR_1995 [mitochondria] -> cortisol [mitochondria] + H2O [mitochondria] + NADP+ [mitochondria] | several | - | CYP11B1 | -
(arm) | cortisol + H+ + NADPH + O2 -> pmet_HMR_2000 | mitochondria | - | CYP17A1 or CYP11B1 or CYP11B2 or BCO2 | -
(No1) | 2.1701e-06 prot_P05093 [extracellular] + pmet_HMR_2000 [mitochondria] -> 11beta-hydroxyandrost-4-ene-3,17-dione [mitochondria] + acetate [mitochondria] + H2O [mitochondria] + NADP+ [mitochondria] | several | - | CYP17A1 | -
(No2) | 0.00018769 prot_P15538 [extracellular] + pmet_HMR_2000 [mitochondria] -> 11beta-hydroxyandrost-4-ene-3,17-dione [mitochondria] + acetate [mitochondria] + H2O [mitochondria] + NADP+ [mitochondria] | several | - | CYP11B1 | -
(No3) | 0.00018769 prot_P19099 [extracellular] + pmet_HMR_2000 [mitochondria] -> 11beta-hydroxyandrost-4-ene-3,17-dione [mitochondria] + acetate [mitochondria] + H2O [mitochondria] + NADP+ [mitochondria] | several | - | CYP11B2 | -
(No4) | 0.052411 prot_Q9BYV7 [extracellular] + pmet_HMR_2000 [mitochondria] -> 11beta-hydroxyandrost-4-ene-3,17-dione [mitochondria] + acetate [mitochondria] + H2O [mitochondria] + NADP+ [mitochondria] | several | - | BCO2 | -
(No2) | 0.0016633 prot_P19099 [extracellular] + pmet_HMR_1995 [mitochondria] -> cortisol [mitochondria] + H2O [mitochondria] + NADP+ [mitochondria] | several | - | CYP11B2 | -
(No1) | cortisol [cytosol] + NADP+ [cytosol] + 0.001462 prot_P28845 [extracellular] -> cortisone [cytosol] + H+ [cytosol] + NADPH [cytosol] | several | - | HSD11B1 | -
(arm) | cortisol + H+ + NADPH + O2 -> pmet_HMR_1999 | cytosol | - | CYP17A1 or CYP11B1 or CYP11B2 or BCO2 | -
(No1) | 2.1701e-06 prot_P05093 [extracellular] + pmet_HMR_1999 [cytosol] -> 11beta-hydroxyandrost-4-ene-3,17-dione [cytosol] + acetate [cytosol] + H2O [cytosol] + NADP+ [cytosol] | several | - | CYP17A1 | -
(No2) | 0.00018769 prot_P15538 [extracellular] + pmet_HMR_1999 [cytosol] -> 11beta-hydroxyandrost-4-ene-3,17-dione [cytosol] + acetate [cytosol] + H2O [cytosol] + NADP+ [cytosol] | several | - | CYP11B1 | -
(No3) | 0.00018769 prot_P19099 [extracellular] + pmet_HMR_1999 [cytosol] -> 11beta-hydroxyandrost-4-ene-3,17-dione [cytosol] + acetate [cytosol] + H2O [cytosol] + NADP+ [cytosol] | several | - | CYP11B2 | -
(No4) | 0.052411 prot_Q9BYV7 [extracellular] + pmet_HMR_1999 [cytosol] -> 11beta-hydroxyandrost-4-ene-3,17-dione [cytosol] + acetate [cytosol] + H2O [cytosol] + NADP+ [cytosol] | several | - | BCO2 | -
(arm) | cortisol + H+ + NADPH + O2 -> pmet_HMR_2001 | endoplasmic reticulum | - | CYP17A1 or CYP11B1 or CYP11B2 or BCO2 | -
(No1) | 2.1701e-06 prot_P05093 [extracellular] + pmet_HMR_2001 [endoplasmic reticulum] -> 11beta-hydroxyandrost-4-ene-3,17-dione [endoplasmic reticulum] + acetate [endoplasmic reticulum] + H2O [endoplasmic reticulum] + NADP+ [endoplasmic reticulum] | several | - | CYP17A1 | -
(reversible) (arm) | 4-androstene-3,17-dione + acetate + H2O + NADP+ -> pmet_HMR_1987_REV | endoplasmic reticulum | - | CYP17A1 or BCO2 | -
(reversible) (No1) | 2.1701e-06 prot_P05093 [extracellular] + pmet_HMR_1987_REV [endoplasmic reticulum] -> 17alpha-hydroxyprogesterone [endoplasmic reticulum] + NADPH [endoplasmic reticulum] + O2 [endoplasmic reticulum] | several | - | CYP17A1 | -
(arm) | 17alpha-hydroxyprogesterone + NADPH + O2 -> pmet_HMR_1987 | endoplasmic reticulum | - | CYP17A1 or BCO2 | -
(No1) | 2.1701e-06 prot_P05093 [extracellular] + pmet_HMR_1987 [endoplasmic reticulum] -> 4-androstene-3,17-dione [endoplasmic reticulum] + acetate [endoplasmic reticulum] + H2O [endoplasmic reticulum] + NADP+ [endoplasmic reticulum] | several | - | CYP17A1 | -
(No2) | 0.052411 prot_Q9BYV7 [extracellular] + pmet_HMR_1987 [endoplasmic reticulum] -> 4-androstene-3,17-dione [endoplasmic reticulum] + acetate [endoplasmic reticulum] + H2O [endoplasmic reticulum] + NADP+ [endoplasmic reticulum] | several | - | BCO2 | -
(reversible) (No2) | 0.052411 prot_Q9BYV7 [extracellular] + pmet_HMR_1987_REV [endoplasmic reticulum] -> 17alpha-hydroxyprogesterone [endoplasmic reticulum] + NADPH [endoplasmic reticulum] + O2 [endoplasmic reticulum] | several | - | BCO2 | -
(No2) | 0.00018769 prot_P15538 [extracellular] + pmet_HMR_2001 [endoplasmic reticulum] -> 11beta-hydroxyandrost-4-ene-3,17-dione [endoplasmic reticulum] + acetate [endoplasmic reticulum] + H2O [endoplasmic reticulum] + NADP+ [endoplasmic reticulum] | several | - | CYP11B1 | -
(No3) | 0.00018769 prot_P19099 [extracellular] + pmet_HMR_2001 [endoplasmic reticulum] -> 11beta-hydroxyandrost-4-ene-3,17-dione [endoplasmic reticulum] + acetate [endoplasmic reticulum] + H2O [endoplasmic reticulum] + NADP+ [endoplasmic reticulum] | several | - | CYP11B2 | -
(No4) | 0.052411 prot_Q9BYV7 [extracellular] + pmet_HMR_2001 [endoplasmic reticulum] -> 11beta-hydroxyandrost-4-ene-3,17-dione [endoplasmic reticulum] + acetate [endoplasmic reticulum] + H2O [endoplasmic reticulum] + NADP+ [endoplasmic reticulum] | several | - | BCO2 | -

Genes: HSD3B1, HSD3B2, CYP17A1, BCO2, CYP21A2, CYP11B1, CYP11B2, HSD11B1

Subsystem: Glucocorticoid biosynthesis